A KEGG organism pathway
Organism: Streptomyces subrutilus (Prokaryotes > Bacteria > Actinomycetota > Streptomyces) (part 3 of 3)
The steps and any description are KEGG's general ones. This genome's genes are matched to them by orthology.

Further reactions:
  Phosphatidylethanolamine <=> 1,2-Diacyl-sn-glycerol. Phosphatidylethanolamine + H2O <=> 1,2-Diacyl-sn-glycerol + Ethanolamine phosphate (R02052, EC 3.1.4.3). Catalysed by phospholipase C: CP968_01090, CP968_08110, CP968_10130.
  ADP <=> ATP. ATP + NDP <=> ADP + Nucleoside triphosphate (R00331, EC 2.7.4.6). Catalysed by nucleoside-diphosphate kinase: CP968_22120.
  dTDP-L-dihydrostreptose + Streptidine 6-phosphate <=> O-(1->4)-alpha-L-Dihydrostreptosyl-streptidine 6-phosphate. dTDP-L-dihydrostreptose + Streptidine 6-phosphate <=> dTDP + O-(1->4)-alpha-L-Dihydrostreptosyl-streptidine 6-phosphate (R04222, EC 2.4.2.27). Catalysed by dTDP-dihydrostreptose-streptidine-6-phosphate dihydrostreptosyltransferase: CP968_05845.
  L-Ornithine <=> L-Glutamate 5-semialdehyde. L-Ornithine + 2-Oxoglutarate <=> L-Glutamate 5-semialdehyde + L-Glutamate (R00667, EC 2.6.1.13). Catalysed by ornithine--oxo-acid transaminase: CP968_06325, rocD (CP968_13335).
  L-Glutamate 5-semialdehyde <=> L-Glutamyl 5-phosphate. L-Glutamate 5-semialdehyde + Orthophosphate + NADP+ <=> L-Glutamyl 5-phosphate + NADPH + H+ (R03313, EC 1.2.1.41). Catalysed by glutamate-5-semialdehyde dehydrogenase: CP968_22230.
  N-Acetyl-L-glutamate 5-semialdehyde <=> N-Acetyl-L-glutamate 5-phosphate. N-Acetyl-L-glutamate 5-semialdehyde + Orthophosphate + NADP+ <=> N-Acetyl-L-glutamate 5-phosphate + NADPH + H+ (R03443, EC 1.2.1.38). Catalysed by N-acetyl-gamma-glutamyl-phosphate reductase: CP968_26655.
  S-Adenosylmethioninamine + Putrescine <=> Spermidine. S-Adenosylmethioninamine + Putrescine <=> 5'-Methylthioadenosine + Spermidine (R01920, EC 2.5.1.16). Catalysed by spermidine synthase: CP968_15855.
  sn-Glycerol 3-phosphate <=> Glycerone phosphate. sn-Glycerol 3-phosphate + NAD+ <=> Glycerone phosphate + NADH + H+ (R00842, EC 1.1.1.94). Catalysed by glycerol-3-phosphate dehydrogenase (NAD(P)+): CP968_09945.
  sn-Glycerol 3-phosphate <=> Glycerone phosphate. sn-Glycerol 3-phosphate + NADP+ <=> Glycerone phosphate + NADPH + H+ (R00844, EC 1.1.1.94). Catalysed by glycerol-3-phosphate dehydrogenase (NAD(P)+): CP968_09945.
  sn-Glycerol 3-phosphate <=> Glycerone phosphate. sn-Glycerol 3-phosphate + FAD <=> Glycerone phosphate + FADH2 (R00848, EC 1.1.5.3). Catalysed by glycerol-3-phosphate dehydrogenase: CP968_00320, CP968_04525, CP968_13630, CP968_26290.
  D-Ribulose 5-phosphate <=> D-Xylulose 5-phosphate (R01529, EC 5.1.3.1). Catalysed by ribulose-phosphate 3-epimerase: rpe (CP968_27250).
  2-Polyprenyl-6-methoxy-1,4-benzoquinone <=> 2-Polyprenyl-3-methyl-6-methoxy-1,4-benzoquinone. 2-Polyprenyl-6-methoxy-1,4-benzoquinone + S-Adenosyl-L-methionine <=> 2-Polyprenyl-3-methyl-6-methoxy-1,4-benzoquinone + S-Adenosyl-L-homocysteine (R08774). Catalysed by demethylmenaquinone methyltransferase / 2-methoxy-6-polyprenyl-1,4-benzoquinol methylase: CP968_14545.
  D-Fructose 6-phosphate <=> D-Fructose 1,6-bisphosphate. ATP + D-Fructose 6-phosphate <=> ADP + D-Fructose 1,6-bisphosphate (R00756, EC 2.7.1.11). Catalysed by ATP-dependent phosphofructokinase / diphosphate-dependent phosphofructokinase: CP968_10655, CP968_24075, CP968_28375.
  D-Fructose 1,6-bisphosphate <=> Glycerone phosphate + D-Glyceraldehyde 3-phosphate (R01068, EC 4.1.2.13). Catalysed by fructose-bisphosphate aldolase, class II: CP968_15835, CP968_28825, CP968_29730.
  D-Glyceraldehyde 3-phosphate <=> Glycerone phosphate (R01015, EC 5.3.1.1). Catalysed by triosephosphate isomerase (TIM): CP968_25065.
  D-Glyceraldehyde 3-phosphate <=> 3-Phospho-D-glyceroyl phosphate. D-Glyceraldehyde 3-phosphate + Orthophosphate + NAD+ <=> 3-Phospho-D-glyceroyl phosphate + NADH + H+ (R01061, EC 1.2.1.12). Catalysed by glyceraldehyde 3-phosphate dehydrogenase (phosphorylating): CP968_04220, gap (CP968_25055).
  D-Glyceraldehyde 3-phosphate + D-Fructose 6-phosphate <=> D-Erythrose 4-phosphate + D-Xylulose 5-phosphate. D-Fructose 6-phosphate + D-Glyceraldehyde 3-phosphate <=> D-Erythrose 4-phosphate + D-Xylulose 5-phosphate (R01067, EC 2.2.1.1). Catalysed by transketolase: CP968_06285, CP968_25105.
  D-Glyceraldehyde 3-phosphate + Sedoheptulose 7-phosphate <=> D-Xylulose 5-phosphate + D-Ribose 5-phosphate. Sedoheptulose 7-phosphate + D-Glyceraldehyde 3-phosphate <=> D-Ribose 5-phosphate + D-Xylulose 5-phosphate (R01641, EC 2.2.1.1). Catalysed by transketolase: CP968_06285, CP968_25105.
  D-Ribose 5-phosphate <=> 5-Phospho-alpha-D-ribose 1-diphosphate. ATP + D-Ribose 5-phosphate <=> AMP + 5-Phospho-alpha-D-ribose 1-diphosphate (R01049, EC 2.7.6.1). Catalysed by ribose-phosphate pyrophosphokinase: CP968_19935.
  D-Ribose 5-phosphate <=> D-Ribulose 5-phosphate (R01056, EC 5.3.1.6). Catalysed by ribose 5-phosphate isomerase B: CP968_21925.
  D-Glyceraldehyde 3-phosphate + Sedoheptulose 7-phosphate <=> D-Erythrose 4-phosphate + D-Fructose 6-phosphate. Sedoheptulose 7-phosphate + D-Glyceraldehyde 3-phosphate <=> D-Erythrose 4-phosphate + D-Fructose 6-phosphate (R08575, EC 2.2.1.2). Catalysed by transaldolase: tal (CP968_01135), CP968_15800, tal (CP968_25100).
  D-Fructose 6-phosphate <=> D-Fructose 1,6-bisphosphate. D-Fructose 1,6-bisphosphate + H2O <=> D-Fructose 6-phosphate + Orthophosphate (R00762, EC 3.1.3.11). Catalysed by fructose-1,6-bisphosphatase II: glpX (CP968_12430).
  D-Fructose 6-phosphate <=> D-Fructose 1,6-bisphosphate. Diphosphate + D-Fructose 6-phosphate <=> Orthophosphate + D-Fructose 1,6-bisphosphate (R00764, EC 2.7.1.90). Catalysed by ATP-dependent phosphofructokinase / diphosphate-dependent phosphofructokinase: CP968_10655, CP968_24075, CP968_28375.
  NDP-2-amino-4-oxo-2,6-dideoxy-D-galactose <=> NDP-2-amino-2,6-dideoxy-D-galactose (R11433). Catalysed by NDP-hexose 4-ketoreductase: CP968_11950.
  L-2-Aminoadipate <=> 2-Oxoadipate. L-2-Aminoadipate + 2-Oxoglutarate <=> 2-Oxoadipate + L-Glutamate (R01939, EC 2.6.1.39). Catalysed by 2-aminoadipate transaminase: CP968_19370.
  2-Oxoadipate <=> Glutaryl-CoA. 2-Oxoadipate + CoA + NAD+ <=> Glutaryl-CoA + CO2 + NADH + H+ (R01933, EC 1.2.1.-). Catalysed by dihydrolipoyl dehydrogenase: lpdA.
  Glutaryl-CoA <=> Crotonoyl-CoA. Glutaryl-CoA + Electron-transferring flavoprotein <=> Crotonoyl-CoA + Reduced electron-transferring flavoprotein + CO2 (R02488, EC 1.3.8.6). Catalysed by glutaryl-CoA dehydrogenase: CP968_25860.
  1-Deoxypentalenate <=> Pentalenate. 1-Deoxypentalenate + Reduced ferredoxin + Oxygen <=> Pentalenate + Oxidized ferredoxin + H2O (R10158, EC 1.14.15.11). Catalysed by pentalenic acid synthase: CP968_30310.
  Indole <=> L-Tryptophan. L-Serine + Indole <=> L-Tryptophan + H2O (R00674, EC 4.2.1.20). Catalysed by tryptophan synthase alpha chain: trpA, CP968_24510; tryptophan synthase beta chain: trpB.
  L-Arginine <=> Urea + L-Ornithine. L-Arginine + H2O <=> L-Ornithine + Urea (R00551, EC 3.5.3.1). Catalysed by arginase: CP968_06915.
  L-Arginine <=> L-Citrulline. L-Arginine + H2O <=> L-Citrulline + Ammonia (R00552, EC 3.5.3.6). Catalysed by arginine deiminase: CP968_08560.
  Agmatine <=> N-Carbamoylputrescine. Agmatine + H2O <=> N-Carbamoylputrescine + Ammonia (R01416, EC 3.5.3.12). Catalysed by agmatine deiminase: CP968_02255, CP968_10100.
  Propanoyl-CoA <=> (S)-Methylmalonyl-CoA. ATP + Propanoyl-CoA + HCO3- <=> ADP + Orthophosphate + (S)-Methylmalonyl-CoA (R01859, EC 6.4.1.3). Catalysed by acetyl-CoA/propionyl-CoA/long-chain acyl-CoA carboxylase, biotin carboxylase, biotin carboxyl carrier protein: CP968_13000; propionyl-CoA/long-chain acyl-CoA carboxylase carboxyl transferase subunit: CP968_12980; acyl-CoA carboxylase epsilon subunit: CP968_12985.
  Prephenate <=> 3-(4-Hydroxyphenyl)pyruvate. Prephenate + NAD+ <=> 3-(4-Hydroxyphenyl)pyruvate + CO2 + NADH + H+ (R01728, EC 1.3.1.12). Catalysed by prephenate dehydrogenase: CP968_25810.
  Isocitrate <=> Oxalosuccinate. Isocitrate + NADP+ <=> Oxalosuccinate + NADPH + H+ (R01899, EC 1.1.1.42). Catalysed by isocitrate dehydrogenase: CP968_06205.
  Oxalosuccinate <=> 2-Oxoglutarate. Oxalosuccinate <=> 2-Oxoglutarate + CO2 (R00268, EC 1.1.1.42). Catalysed by isocitrate dehydrogenase: CP968_06205.
  (S)-Malate <=> Fumarate. (S)-Malate <=> Fumarate + H2O (R01082, EC 4.2.1.2). Catalysed by fumarate hydratase, class I: CP968_12450; fumarate hydratase, class II: CP968_12465.
  alpha-D-Glucose 6-phosphate <=> beta-D-Glucose 6-phosphate (R02739, EC 5.3.1.9). Catalysed by glucose-6-phosphate isomerase: CP968_25080.
  beta-D-Glucose 6-phosphate <=> D-Glucono-1,5-lactone 6-phosphate. beta-D-Glucose 6-phosphate + NADP+ <=> D-Glucono-1,5-lactone 6-phosphate + NADPH + H+ (R02736, EC 1.1.1.363, 1.1.1.49). Catalysed by glucose-6-phosphate 1-dehydrogenase: zwf (CP968_03610), CP968_25095.
  D-Glucono-1,5-lactone 6-phosphate <=> 6-Phospho-D-gluconate. D-Glucono-1,5-lactone 6-phosphate + H2O <=> 6-Phospho-D-gluconate (R02035, EC 3.1.1.31). Catalysed by 6-phosphogluconolactonase: pgl (CP968_25085).
  6-Phospho-D-gluconate <=> D-Ribulose 5-phosphate. 6-Phospho-D-gluconate + NADP+ <=> D-Ribulose 5-phosphate + CO2 + NADPH + H+ (R01528, EC 1.1.1.44). Catalysed by 6-phosphogluconate dehydrogenase: gndA (CP968_05595), gnd (CP968_16970).
  6-Phospho-D-gluconate <=> D-Ribulose 5-phosphate. 6-Phospho-D-gluconate + NAD+ <=> D-Ribulose 5-phosphate + CO2 + NADH + H+ (R10221, EC 1.1.1.343). Catalysed by 6-phosphogluconate dehydrogenase: gndA, gnd.
  beta-D-Glucose 6-phosphate <=> D-Glucono-1,5-lactone 6-phosphate. beta-D-Glucose 6-phosphate + NAD+ <=> D-Glucono-1,5-lactone 6-phosphate + NADH + H+ (R10907, EC 1.1.1.363). Catalysed by glucose-6-phosphate 1-dehydrogenase: zwf, CP968_25095.
  alpha-D-Glucose 6-phosphate <=> beta-D-Fructose 6-phosphate (R02740, EC 5.3.1.9). Catalysed by glucose-6-phosphate isomerase: CP968_25080.
  alpha-D-Glucose 6-phosphate <=> D-Fructose 6-phosphate (R13199, EC 5.3.1.9). Catalysed by glucose-6-phosphate isomerase: CP968_25080.
  D-Glucose 6-phosphate <=> D-Glucose. ATP + D-Glucose <=> ADP + D-Glucose 6-phosphate (R00299, EC 2.7.1.2). Catalysed by glucokinase: CP968_07240, CP968_09095, CP968_18670, CP968_24040.
  D-Gluconic acid <=> 6-Phospho-D-gluconate. ATP + D-Gluconic acid <=> ADP + 6-Phospho-D-gluconate (R01737, EC 2.7.1.12). Catalysed by gluconokinase: CP968_03045.
  D-Glucose 6-phosphate <=> D-Fructose 6-phosphate (R00771, EC 5.3.1.9). Catalysed by glucose-6-phosphate isomerase: CP968_25080.
  D-Glucose 6-phosphate <=> 1D-myo-Inositol 3-phosphate (R07324, EC 5.5.1.4). Catalysed by myo-inositol-1-phosphate synthase: CP968_05160, CP968_17080.
  1D-myo-Inositol 3-phosphate <=> myo-Inositol. 1D-myo-Inositol 3-phosphate + H2O <=> myo-Inositol + Orthophosphate (R01187, EC 3.1.3.25). Catalysed by myo-inositol-1(or 4)-monophosphatase: CP968_08740, CP968_31010.
  myo-Inositol <=> 2,4,6/3,5-Pentahydroxycyclohexanone. myo-Inositol + NAD+ <=> 2,4,6/3,5-Pentahydroxycyclohexanone + NADH + H+ (R01183, EC 1.1.1.18). Catalysed by myo-inositol 2-dehydrogenase / D-chiro-inositol 1-dehydrogenase: CP968_05860, CP968_07260, CP968_21540.
  2,4,6/3,5-Pentahydroxycyclohexanone <=> 1-Amino-1-deoxy-scyllo-inositol. L-Glutamine + 2,4,6/3,5-Pentahydroxycyclohexanone <=> 2-Oxoglutaramate + 1-Amino-1-deoxy-scyllo-inositol (R02781, EC 2.6.1.50). Catalysed by L-glutamine:scyllo-inosose aminotransferase: CP968_05790.
  1-Amino-1-deoxy-scyllo-inositol 4-phosphate <=> 1-Guanidino-1-deoxy-scyllo-inositol 4-phosphate. L-Arginine + 1-Amino-1-deoxy-scyllo-inositol 4-phosphate <=> L-Ornithine + 1-Guanidino-1-deoxy-scyllo-inositol 4-phosphate (R03477, EC 2.1.4.2). Catalysed by scyllo-inosamine-4-phosphate amidinotransferase 1: CP968_05830.
  Starch <=> D-Glucose 1-phosphate. Starch + Orthophosphate <=> Amylose + D-Glucose 1-phosphate (R02111, EC 2.4.1.1). Catalysed by glycogen phosphorylase: CP968_10615; 4-alpha-glucanotransferase: CP968_21830.
  Starch <=> Maltose + Dextrin. Starch <=> Dextrin + Maltose (R02112, EC 3.2.1.1). Catalysed by alpha-amylase: CP968_23605; maltose alpha-D-glucosyltransferase / alpha-amylase: treS (CP968_10625).
  Maltodextrin <=> Maltose. Maltodextrin + H2O <=> Maltose (R11262, EC 3.2.1.1). Catalysed by alpha-amylase: CP968_23605; maltose alpha-D-glucosyltransferase / alpha-amylase: treS.
  O-Succinyl-L-homoserine <=> Succinate + L-Cystathionine. O-Succinyl-L-homoserine + L-Cysteine <=> L-Cystathionine + Succinate (R03260, EC 2.5.1.48). Catalysed by cystathionine gamma-synthase: CP968_12900.
  Succinate <=> Succinyl-CoA. ATP + Succinate + CoA <=> ADP + Orthophosphate + Succinyl-CoA (R00405, EC 6.2.1.5). Catalysed by succinyl-CoA synthetase alpha subunit: sucD (CP968_13490); succinyl-CoA synthetase beta subunit: CP968_13495.
  Succinate <=> Fumarate. Quinone + Succinate <=> Hydroquinone + Fumarate (R02164, EC 1.3.5.1). Catalysed by succinate dehydrogenase flavoprotein subunit: CP968_05455, CP968_12280, CP968_13260; succinate dehydrogenase iron-sulfur subunit: CP968_05450, CP968_12285, CP968_13265; succinate dehydrogenase cytochrome b subunit: CP968_05460, sdhC (CP968_13250); succinate dehydrogenase membrane anchor subunit: CP968_13255.
  L-Threonine <=> Glycine. L-Threonine <=> Glycine + Acetaldehyde (R00751, EC 4.1.2.48). Catalysed by threonine aldolase: CP968_29280, CP968_32265.
  L-Threonine <=> 2-Oxobutanoate. L-Threonine <=> 2-Oxobutanoate + Ammonia (R00996, EC 4.3.1.19). Catalysed by threonine dehydratase: CP968_05920, CP968_12880.
  gamma-Carotene <=> Chlorobactene. gamma-Carotene + 2 Acceptor <=> Chlorobactene + 2 Reduced acceptor (R07541, EC 1.3.99.39). Catalysed by carotenoid phi-ring synthase / carotenoid chi-ring synthase: CP968_03485.
  Zeaxanthin <=> Zeaxanthin diglucoside. Zeaxanthin + 2 UDP-glucose <=> Zeaxanthin diglucoside + 2 UDP (R07574, EC 2.4.1.276). Catalysed by zeaxanthin glucosyltransferase: CP968_02055.
  Penicillin <=> 6-Aminopenicillanate. Penicillin + H2O <=> Carboxylate + 6-Aminopenicillanate (R02170, EC 3.5.1.11). Catalysed by penicillin G amidase: CP968_19715.
  Penicillin <=> Penicilloic acid. Penicillin + H2O <=> Penicilloic acid (R06363, EC 3.5.2.6). Catalysed by beta-lactamase class A: bla (CP968_08515).
  Fe-coproporphyrin III <=> Coproporphyrin III. Fe-coproporphyrin III + 2 H+ <=> Coproporphyrin III + Fe2+ (R11329, EC 4.99.1.9). Catalysed by protoporphyrin/coproporphyrin ferrochelatase: CP968_08745.
  Aminofructose 6-phosphate <=> Iminoerythrose 4-phosphate. Aminofructose 6-phosphate + D-Ribose 5-phosphate <=> Iminoerythrose 4-phosphate + Sedoheptulose 7-phosphate (R06590, EC 2.2.1.1). Catalysed by transketolase: CP968_06285, CP968_25105.
  AMP <=> ADP. ATP + AMP <=> 2 ADP (R00127, EC 2.7.4.3). Catalysed by adenylate kinase: CP968_13860.
  IMP <=> 1-(5'-Phosphoribosyl)-5-formamido-4-imidazolecarboxamide. IMP + H2O <=> 1-(5'-Phosphoribosyl)-5-formamido-4-imidazolecarboxamide (R01127, EC 3.5.4.10). Catalysed by phosphoribosylaminoimidazolecarboxamide formyltransferase / IMP cyclohydrolase: purH (CP968_13465).
  IMP <=> Xanthosine 5'-phosphate. IMP + NAD+ + H2O <=> Xanthosine 5'-phosphate + NADH + H+ (R01130, EC 1.1.1.205). Catalysed by IMP dehydrogenase: CP968_13645, guaB (CP968_13650).
  Xanthosine 5'-phosphate <=> Xanthine. Xanthosine 5'-phosphate + Diphosphate <=> Xanthine + 5-Phospho-alpha-D-ribose 1-diphosphate (R02142, EC 2.4.2.8). Catalysed by hypoxanthine phosphoribosyltransferase: hpt (CP968_15255).
  Xanthosine 5'-phosphate <=> Xanthosine. Xanthosine 5'-phosphate + H2O <=> Xanthosine + Orthophosphate (R02719, EC 3.1.3.5). Catalysed by 5'-nucleotidase: CP968_18260; 5'-nucleotidase: CP968_21135; 5'-nucleotidase / UDP-sugar diphosphatase: CP968_07485.
  Xanthosine <=> Xanthine. Xanthosine + Orthophosphate <=> Xanthine + alpha-D-Ribose 1-phosphate (R02297, EC 2.4.2.1). Catalysed by purine-nucleoside phosphorylase: CP968_13035.
  L-Asparagine <=> L-Aspartate. L-Asparagine + H2O <=> L-Aspartate + Ammonia (R00485, EC 3.5.1.1). Catalysed by L-asparaginase: CP968_08645.
  Sulfate <=> Adenylyl sulfate. ATP + Sulfate <=> Diphosphate + Adenylyl sulfate (R00529, EC 2.7.7.4). Catalysed by sulfate adenylyltransferase subunit 1: CP968_08010; sulfate adenylyltransferase subunit 2: cysD (CP968_08005).
  L-Asparagine <=> L-Aspartate. ATP + L-Aspartate + L-Glutamine + H2O <=> AMP + Diphosphate + L-Asparagine + L-Glutamate (R00578, EC 6.3.5.4). Catalysed by asparagine synthase (glutamine-hydrolysing): asnB (CP968_05100).
  Ethanol <=> Acetaldehyde. Ethanol + NADP+ <=> Acetaldehyde + NADPH + H+ (R00746, EC 1.1.1.2). Catalysed by alcohol dehydrogenase (NADP+): CP968_12920.
  Ethanol <=> Acetaldehyde. Ethanol + NAD+ <=> Acetaldehyde + NADH + H+ (R00754, EC 1.1.1.1). Catalysed by S-(hydroxymethyl)glutathione dehydrogenase / alcohol dehydrogenase: CP968_23285, CP968_26080; acetaldehyde dehydrogenase / alcohol dehydrogenase: CP968_25925; alcohol dehydrogenase, propanol-preferring: CP968_30695.
  5-Phosphoribosylamine <=> 5-Phospho-alpha-D-ribose 1-diphosphate. 5-Phosphoribosylamine + Diphosphate + L-Glutamate <=> L-Glutamine + 5-Phospho-alpha-D-ribose 1-diphosphate + H2O (R01072, EC 2.4.2.14). Catalysed by amidophosphoribosyltransferase: CP968_17905.
  L-Leucine <=> 4-Methyl-2-oxopentanoate. L-Leucine + H2O + NAD+ <=> 4-Methyl-2-oxopentanoate + Ammonia + NADH + H+ (R01088, EC 1.4.1.9). Catalysed by leucine dehydrogenase: CP968_01880.
  L-Leucine <=> 4-Methyl-2-oxopentanoate. L-Leucine + 2-Oxoglutarate <=> 4-Methyl-2-oxopentanoate + L-Glutamate (R01090, EC 2.6.1.42). Catalysed by branched-chain amino acid aminotransferase: CP968_10120, CP968_26845.
  Butanoyl-CoA <=> Crotonoyl-CoA. Butanoyl-CoA + FAD <=> FADH2 + Crotonoyl-CoA (R01175, EC 1.3.3.6, 1.3.8.7). Catalysed by acyl-CoA oxidase: CP968_32710; acyl-CoA dehydrogenase: CP968_26155, CP968_27970, CP968_33620.
  alpha-D-Glucose <=> beta-D-Glucose (R01602, EC 5.1.3.3). Catalysed by aldose 1-epimerase: CP968_15845.
  beta-D-Glucose <=> beta-D-Glucose 6-phosphate. ATP + beta-D-Glucose <=> ADP + beta-D-Glucose 6-phosphate (R01600, EC 2.7.1.2). Catalysed by glucokinase: CP968_07240, CP968_09095, CP968_18670, CP968_24040.
  beta-D-Glucose <=> beta-D-Glucose 6-phosphate. Polyphosphate + beta-D-Glucose <=> Polyphosphate + beta-D-Glucose 6-phosphate (R02187, EC 2.7.1.63). Catalysed by polyphosphate glucokinase: CP968_12395.
  Apo-[acyl-carrier protein] <=> Acyl-carrier protein. CoA + Apo-[acyl-carrier protein] <=> Adenosine 3',5'-bisphosphate + Acyl-carrier protein (R01625, EC 2.7.8.7). Catalysed by holo-[acyl-carrier protein] synthase: CP968_13775.
  alpha-D-Glucose <=> alpha-D-Glucose 6-phosphate. ATP + alpha-D-Glucose <=> ADP + alpha-D-Glucose 6-phosphate (R01786, EC 2.7.1.2). Catalysed by glucokinase: CP968_07240, CP968_09095, CP968_18670, CP968_24040.
  (S)-3-Hydroxybutanoyl-CoA <=> Acetoacetyl-CoA. (S)-3-Hydroxybutanoyl-CoA + NAD+ <=> Acetoacetyl-CoA + NADH + H+ (R01975, EC 1.1.1.35). Catalysed by 3-hydroxyacyl-CoA dehydrogenase / enoyl-CoA hydratase / 3-hydroxybutyryl-CoA epimerase: CP968_06555.
  alpha-D-Glucose <=> alpha-D-Glucose 6-phosphate. Polyphosphate + alpha-D-Glucose <=> Polyphosphate + alpha-D-Glucose 6-phosphate (R02189, EC 2.7.1.63). Catalysed by polyphosphate glucokinase: CP968_12395.
  Streptomycin 6-phosphate <=> Streptomycin. ATP + Streptomycin <=> ADP + Streptomycin 6-phosphate (R02225, EC 2.7.1.72). Catalysed by streptomycin 6-kinase: CP968_05825.
  Streptomycin 6-phosphate <=> Streptomycin. Streptomycin 6-phosphate + H2O <=> Streptomycin + Orthophosphate (R02228, EC 3.1.3.39). Catalysed by streptomycin-6-phosphatase: CP968_05865, CP968_30885.
  N-Acetylornithine <=> N-Acetyl-L-glutamate 5-semialdehyde. N-Acetylornithine + 2-Oxoglutarate <=> N-Acetyl-L-glutamate 5-semialdehyde + L-Glutamate (R02283, EC 2.6.1.11). Catalysed by acetylornithine/N-succinyldiaminopimelate aminotransferase: CP968_26670.
  Prunasin <=> Mandelonitrile. Prunasin + H2O <=> Mandelonitrile + D-Glucose (R02558, EC 3.2.1.21). Catalysed by beta-glucosidase: CP968_22855, CP968_28150, CP968_30165; beta-glucosidase: CP968_21290, CP968_30195.
  Prunasin <=> Amygdalin. Prunasin + D-Glucose <=> Amygdalin + H2O (R02985, EC 3.2.1.21). Catalysed by beta-glucosidase: CP968_22855, CP968_28150, CP968_30165; beta-glucosidase: CP968_21290, CP968_30195.
  (S)-3-Hydroxybutanoyl-CoA <=> Crotonoyl-CoA. (S)-3-Hydroxybutanoyl-CoA <=> Crotonoyl-CoA + H2O (R03026, EC 4.2.1.17). Catalysed by enoyl-CoA hydratase: CP968_10495; 3-hydroxyacyl-CoA dehydrogenase / enoyl-CoA hydratase / 3-hydroxybutyryl-CoA epimerase: CP968_06555.
  (S)-2-Methylbutanoyl-CoA <=> 2-Methylbut-2-enoyl-CoA. (S)-2-Methylbutanoyl-CoA + Acceptor <=> 2-Methylbut-2-enoyl-CoA + Reduced acceptor (R03172, EC 1.3.8.5, 1.3.8.7). Catalysed by acyl-CoA dehydrogenase: CP968_26155, CP968_27970, CP968_33620; short-chain 2-methylacyl-CoA dehydrogenase: CP968_21370.
  Links (S)-2-Methylbutanoyl-CoA and CoA. (S)-2-Methylbutanoyl-CoA + Enzyme N6-(dihydrolipoyl)lysine <=> CoA + [Dihydrolipoyllysine-residue (2-methylpropanoyl)transferase] S-(2-methylbutanoyl)dihydrolipoyllysine (R03174, EC 2.3.1.168). Catalysed by 2-oxoisovalerate dehydrogenase E2 component (dihydrolipoyl transacylase): CP968_16415, CP968_16495.
  5-Phosphoribosylamine <=> 5'-Phosphoribosylglycinamide. ATP + 5-Phosphoribosylamine + Glycine <=> ADP + Orthophosphate + 5'-Phosphoribosylglycinamide (R04144, EC 6.3.4.13). Catalysed by phosphoribosylamine---glycine ligase: purD (CP968_17810).
  5'-Phosphoribosylglycinamide <=> 5'-Phosphoribosyl-N-formylglycinamide. 10-Formyltetrahydrofolate + 5'-Phosphoribosylglycinamide <=> Tetrahydrofolate + 5'-Phosphoribosyl-N-formylglycinamide (R04325, EC 2.1.2.2). Catalysed by phosphoribosylglycinamide formyltransferase 1: CP968_13470.
  5'-Phosphoribosyl-N-formylglycinamide <=> 2-(Formamido)-N1-(5'-phosphoribosyl)acetamidine. ATP + 5'-Phosphoribosyl-N-formylglycinamide + L-Glutamine + H2O <=> ADP + Orthophosphate + 2-(Formamido)-N1-(5'-phosphoribosyl)acetamidine + L-Glutamate (R04463, EC 6.3.5.3). Catalysed by phosphoribosylformylglycinamidine synthase subunit PurS: purS (CP968_17870); phosphoribosylformylglycinamidine synthase subunit PurQ / glutaminase: purQ; phosphoribosylformylglycinamidine synthase subunit PurL: purL (CP968_17880).
  2-(Formamido)-N1-(5'-phosphoribosyl)acetamidine <=> Aminoimidazole ribotide. ATP + 2-(Formamido)-N1-(5'-phosphoribosyl)acetamidine <=> ADP + Orthophosphate + Aminoimidazole ribotide (R04208, EC 6.3.3.1). Catalysed by phosphoribosylformylglycinamidine cyclo-ligase: CP968_17910.
  Aminoimidazole ribotide <=> 5-Carboxyamino-1-(5-phospho-D-ribosyl)imidazole. ATP + Aminoimidazole ribotide + HCO3- <=> ADP + Orthophosphate + 5-Carboxyamino-1-(5-phospho-D-ribosyl)imidazole (R07404, EC 6.3.4.18). Catalysed by 5-(carboxyamino)imidazole ribonucleotide synthase: CP968_20210.
  5-Carboxyamino-1-(5-phospho-D-ribosyl)imidazole <=> 1-(5-Phospho-D-ribosyl)-5-amino-4-imidazolecarboxylate (R07405, EC 5.4.99.18). Catalysed by 5-(carboxyamino)imidazole ribonucleotide mutase: purE (CP968_20215).
  1-(5-Phospho-D-ribosyl)-5-amino-4-imidazolecarboxylate <=> 1-(5'-Phosphoribosyl)-5-amino-4-(N-succinocarboxamide)-imidazole. ATP + 1-(5-Phospho-D-ribosyl)-5-amino-4-imidazolecarboxylate + L-Aspartate <=> ADP + Orthophosphate + 1-(5'-Phosphoribosyl)-5-amino-4-(N-succinocarboxamide)-imidazole (R04591, EC 6.3.2.6). Catalysed by phosphoribosylaminoimidazole-succinocarboxamide synthase: CP968_17825.
  1-(5'-Phosphoribosyl)-5-amino-4-(N-succinocarboxamide)-imidazole <=> 1-(5'-Phosphoribosyl)-5-amino-4-imidazolecarboxamide. 1-(5'-Phosphoribosyl)-5-amino-4-(N-succinocarboxamide)-imidazole <=> Fumarate + 1-(5'-Phosphoribosyl)-5-amino-4-imidazolecarboxamide (R04559, EC 4.3.2.2). Catalysed by adenylosuccinate lyase: CP968_28265.
  1-(5'-Phosphoribosyl)-5-amino-4-imidazolecarboxamide <=> 1-(5'-Phosphoribosyl)-5-formamido-4-imidazolecarboxamide. 10-Formyltetrahydrofolate + 1-(5'-Phosphoribosyl)-5-amino-4-imidazolecarboxamide <=> Tetrahydrofolate + 1-(5'-Phosphoribosyl)-5-formamido-4-imidazolecarboxamide (R04560, EC 2.1.2.3). Catalysed by phosphoribosylaminoimidazolecarboxamide formyltransferase / IMP cyclohydrolase: purH.
  (2S,3S)-3-Hydroxy-2-methylbutanoyl-CoA <=> 2-Methylacetoacetyl-CoA. (2S,3S)-3-Hydroxy-2-methylbutanoyl-CoA + NAD+ <=> 2-Methylacetoacetyl-CoA + NADH + H+ (R04203, EC 1.1.1.35). Catalysed by 3-hydroxyacyl-CoA dehydrogenase / enoyl-CoA hydratase / 3-hydroxybutyryl-CoA epimerase: CP968_06555.
  (2S,3S)-3-Hydroxy-2-methylbutanoyl-CoA <=> 2-Methylbut-2-enoyl-CoA. (2S,3S)-3-Hydroxy-2-methylbutanoyl-CoA <=> 2-Methylbut-2-enoyl-CoA + H2O (R04204, EC 4.2.1.17). Catalysed by enoyl-CoA hydratase: CP968_10495; 3-hydroxyacyl-CoA dehydrogenase / enoyl-CoA hydratase / 3-hydroxybutyryl-CoA epimerase: CP968_06555.
  2-Octaprenyl-6-methoxy-1,4-benzoquinone <=> 2-Octaprenyl-3-methyl-6-methoxy-1,4-benzoquinone. 2-Octaprenyl-6-methoxy-1,4-benzoquinone + S-Adenosyl-L-methionine <=> 2-Octaprenyl-3-methyl-6-methoxy-1,4-benzoquinone + S-Adenosyl-L-homocysteine (R04990). Catalysed by demethylmenaquinone methyltransferase / 2-methoxy-6-polyprenyl-1,4-benzoquinol methylase: CP968_14545.
  Diplopterol <=> Squalene. Squalene + H2O <=> Diplopterol (R07323, EC 4.2.1.129). Catalysed by squalene-hopene/tetraprenyl-beta-curcumene cyclase: shc (CP968_06340).
  Butanoyl-CoA <=> Crotonoyl-CoA. Butanoyl-CoA + NADP+ <=> Crotonoyl-CoA + NADPH + H+ (R09738, EC 1.3.1.86). Catalysed by crotonyl-CoA reductase: ccrA (CP968_06975).
  dTDP-6-deoxy-beta-L-talose <=> dTDP-L-rhamnose (R10279, EC 5.1.3.25). Catalysed by dTDP-L-rhamnose 4-epimerase: CP968_31700.
  Very-long-chain acyl-CoA <=> Very-long-chain alpha-carboxyacyl-CoA. ATP + Very-long-chain acyl-CoA + HCO3- <=> ADP + Orthophosphate + Very-long-chain alpha-carboxyacyl-CoA (R13256, EC 6.4.1.-). Catalysed by acetyl-CoA/propionyl-CoA/long-chain acyl-CoA carboxylase, biotin carboxylase, biotin carboxyl carrier protein: CP968_13000; propionyl-CoA/long-chain acyl-CoA carboxylase carboxyl transferase subunit: CP968_12980; acyl-CoA carboxylase epsilon subunit: CP968_12985.
  Bilirubin <=> Biliverdin. Bilirubin + Oxidised coenzyme F420-(gamma-Glu)n <=> Biliverdin + Reduced coenzyme F420-(gamma-Glu)n (R12481, EC 1.3.98.-). Catalysed by F420H(2)-dependent biliverdin reductase: CP968_15890.
  Links Very-long-chain acyl-[acyl-carrier protein] and Very-long-chain trans-2-enoyl-[acyl-carrier protein]. Very-long-chain acyl-[acyl-carrier protein] + NAD+ <=> Very-long-chain trans-2-enoyl-[acyl-carrier protein] + NADH + H+ (R13265, EC 1.3.1.118). Catalysed by meromycolic acid enoyl-[acyl-carrier protein] reductase: fabI.
  UDP-glucose <=> D-Glucose 1-phosphate. UTP + D-Glucose 1-phosphate <=> Diphosphate + UDP-glucose (R00289, EC 2.7.7.9). Catalysed by UTP--glucose-1-phosphate uridylyltransferase: galU (CP968_19725).
  D-Fructose <=> D-Fructose 6-phosphate. ATP + D-Fructose <=> ADP + D-Fructose 6-phosphate (R00760, EC 2.7.1.4). Catalysed by fructokinase: CP968_25005, CP968_31540.
  Sucrose <=> D-Fructose. Sucrose + H2O <=> D-Fructose + D-Glucose (R00801, EC 3.2.1.20). Catalysed by alpha-glucosidase: CP968_08850, CP968_23575, CP968_23595, CP968_27665.
  UDP-glucose <=> alpha,alpha'-Trehalose 6-phosphate. UDP-glucose + alpha-D-Glucose 6-phosphate <=> UDP + alpha,alpha'-Trehalose 6-phosphate (R02737, EC 2.4.1.15). Catalysed by trehalose 6-phosphate synthase: CP968_18690.
  alpha,alpha'-Trehalose 6-phosphate <=> alpha,alpha-Trehalose. alpha,alpha'-Trehalose 6-phosphate + H2O <=> alpha,alpha-Trehalose + Orthophosphate (R02778, EC 3.1.3.12). Catalysed by trehalose 6-phosphate phosphatase: otsB (CP968_18685).
  (S)-3-Methyl-2-oxopentanoic acid + Enzyme N6-(lipoyl)lysine <=> [Dihydrolipoyllysine-residue (2-methylpropanoyl)transferase] S-(2-methylbutanoyl)dihydrolipoyllysine + CO2 (R04225, EC 1.2.4.4). Catalysed by 2-oxoisovalerate dehydrogenase E1 component subunit alpha: pdhA (CP968_16425), pdhA (CP968_16505); 2-oxoisovalerate dehydrogenase E1 component subunit beta: CP968_16420, CP968_16500.
  Prephytoene diphosphate <=> all-trans-Phytoene + Diphosphate (R07270, EC 2.5.1.32). Catalysed by 15-cis-phytoene synthase: CP968_03495, hpnD.
  Enzyme N6-(dihydrolipoyl)lysine + NAD+ <=> Enzyme N6-(lipoyl)lysine + NADH + H+ (R07618, EC 1.8.1.4). Catalysed by dihydrolipoyl dehydrogenase: lpdA.
  Long-chain acyl-[acyl-carrier protein] + NAD+ <=> Long-chain trans-2-enoyl-[acyl-carrier protein] + NADH + H+ (R13261, EC 1.3.1.118). Catalysed by meromycolic acid enoyl-[acyl-carrier protein] reductase: fabI.

Other genes on the map:
  CP968_29190: nitric oxide synthase oxygenase [K00491; EC 1.14.14.47]
  CP968_22545: pyruvate, phosphate dikinase [K01006; EC 2.7.9.1]
  CP968_04550: L-lysine 6-monooxygenase [K10531; EC 1.14.13.195, 1.14.13.196]
  CP968_03440: hypothetical protein [K19200]
  CP968_15980: cytochrome P450 [K21164]
  CP968_16675: flavin reductase [K21297; EC 1.5.1.36]
  CP968_32175: flavin reductase [K21297; EC 1.5.1.36]

This pathway is Biosynthesis of secondary metabolites - Streptomyces subrutilus.
KEGG pathway ssub01110

Modules complete in this genome:
  Valine/isoleucine biosynthesis, pyruvate => valine / 2-oxobutanoate => isoleucine (M00019)
  Tryptophan biosynthesis, chorismate => tryptophan (M00023)
  Riboflavin biosynthesis, plants and bacteria, GTP => riboflavin/FMN/FAD (M00125)
  C10-C20 isoprenoid biosynthesis, bacteria (M00364)
  C10-C20 isoprenoid biosynthesis, archaea (M00365)
  Histidine biosynthesis, PRPP => histidine (M00026)
  Pantothenate biosynthesis, valine/L-aspartate => pantothenate (M00119)
  Threonine biosynthesis, aspartate => homoserine => threonine (M00018)
  Heme biosynthesis, plants and bacteria, glutamate => heme (M00121)
  C5 isoprenoid biosynthesis, non-mevalonate pathway (M00096)
  Lycopene biosynthesis, geranylgeranyl-PP => lycopene (M00097)
  Leucine biosynthesis, 2-oxoisovalerate => 2-oxoisocaproate (M00432)
  Siroheme biosynthesis, glutamyl-tRNA => siroheme (M00846)
  dTDP-L-Rha biosynthesis, Glc-1P => dTDP-L-Rha (M00793)
  Ornithine-ammonia cycle (M00978)
